A KEGG organism pathway
Organism: Cottoperca gobio (Eukaryotes > Animals > Fishes > other Teleostei) (part 3 of 3)
Genes are placed on KEGG's reference pathway by orthology. The organism may not use every step.

Further reactions
* 2-Oxoadipate <=> Glutaryl-CoA. 2-Oxoadipate + CoA + NAD+ <=> Glutaryl-CoA + CO2 + NADH + H+ (R01933, EC 1.2.1.-). Catalysed by dihydrolipoyl dehydrogenase: dld; 2-oxoglutarate dehydrogenase E2 component (dihydrolipoamide succinyltransferase): 115003831, dlst; 2-oxoadipate dehydrogenase E1 component: dhtkd1 (115010070).
* Glutaryl-CoA <=> Crotonoyl-CoA. Glutaryl-CoA + Electron-transferring flavoprotein <=> Crotonoyl-CoA + Reduced electron-transferring flavoprotein + CO2 (R02488, EC 1.3.8.6). Catalysed by glutaryl-CoA dehydrogenase: 115012461, gcdha (115015597).
* L-2-Aminoadipate 6-semialdehyde <=> N6-(L-1,3-Dicarboxypropyl)-L-lysine. N6-(L-1,3-Dicarboxypropyl)-L-lysine + NAD+ + H2O <=> L-Glutamate + L-2-Aminoadipate 6-semialdehyde + NADH + H+ (R02313, EC 1.5.1.9). Catalysed by alpha-aminoadipic semialdehyde synthase: aass (115009199).
* N6-(L-1,3-Dicarboxypropyl)-L-lysine <=> L-Lysine. N6-(L-1,3-Dicarboxypropyl)-L-lysine + NADP+ + H2O <=> L-Lysine + 2-Oxoglutarate + NADPH + H+ (R00716, EC 1.5.1.8). Catalysed by alpha-aminoadipic semialdehyde synthase: aass.
* L-2-Aminoadipate <=> L-2-Aminoadipate 6-semialdehyde. L-2-Aminoadipate 6-semialdehyde + NAD+ + H2O <=> L-2-Aminoadipate + NADH + H+ (R03102, EC 1.2.1.31). Catalysed by aldehyde dehydrogenase family 7 member A1: aldh7a1.
* L-2-Aminoadipate <=> L-2-Aminoadipate 6-semialdehyde. L-2-Aminoadipate 6-semialdehyde + NADP+ + H2O <=> L-2-Aminoadipate + NADPH + H+ (R03103, EC 1.2.1.31). Catalysed by aldehyde dehydrogenase family 7 member A1: aldh7a1.
* Cephalosporin C <=> (7R)-7-(5-Carboxy-5-oxopentanoyl)aminocephalosporinate. Cephalosporin C + H2O + Oxygen <=> (7R)-7-(5-Carboxy-5-oxopentanoyl)aminocephalosporinate + Ammonia + Hydrogen peroxide (R07400, EC 1.4.3.3). Catalysed by D-amino-acid oxidase: dao (115013833).
* S-Adenosyl-L-methionine <=> S-Adenosylmethioninamine. S-Adenosyl-L-methionine + H+ <=> S-Adenosylmethioninamine + CO2 (R00178, EC 4.1.1.50). Catalysed by S-adenosylmethionine decarboxylase: amd1 (115003518).
* L-Arginine <=> Urea + L-Ornithine. L-Arginine + H2O <=> L-Ornithine + Urea (R00551, EC 3.5.3.1). Catalysed by arginase: arg1 (115005212), arg2 (115027491).
* L-Arginine <=> L-Citrulline. 2 L-Arginine + 4 Oxygen + 3 NADPH + 3 H+ <=> 2 Nitric oxide + 2 L-Citrulline + 3 NADP+ + 4 H2O (R00557, EC 1.14.13.39). Catalysed by nitric-oxide synthase, brain: nos1 (115014031).
* Propanoyl-CoA <=> (S)-Methylmalonyl-CoA. ATP + Propanoyl-CoA + HCO3- <=> ADP + Orthophosphate + (S)-Methylmalonyl-CoA (R01859, EC 6.4.1.3). Catalysed by propionyl-CoA carboxylase alpha subunit: pcca (115019700); propionyl-CoA carboxylase beta subunit: pccb (115027143).
* Isocitrate <=> 2-Oxoglutarate. Isocitrate + NAD+ <=> 2-Oxoglutarate + CO2 + NADH + H+ (R00709, EC 1.1.1.41). Catalysed by isocitrate dehydrogenase (NAD+): idh3b (115008576), idh3a (115009331), idh3g (115010641), 115011011.
* Isocitrate <=> Oxalosuccinate. Isocitrate + NADP+ <=> Oxalosuccinate + NADPH + H+ (R01899, EC 1.1.1.42). Catalysed by isocitrate dehydrogenase: idh2 (115009706), 115025112, idh1 (115026354).
* Oxalosuccinate <=> 2-Oxoglutarate. Oxalosuccinate <=> 2-Oxoglutarate + CO2 (R00268, EC 1.1.1.42). Catalysed by isocitrate dehydrogenase: idh2, 115025112, idh1.
* (S)-Malate <=> Fumarate. (S)-Malate <=> Fumarate + H2O (R01082, EC 4.2.1.2). Catalysed by fumarate hydratase, class II: fh (115007485).
* D-Glucose 1-phosphate <=> alpha-D-Glucose 6-phosphate (R00959, EC 5.4.2.2). Catalysed by phosphoglucomutase: pgm1 (115006556), 115022492; phosphoglucomutase / phosphopentomutase: pgm2 (115014965).
* alpha-D-Glucose 6-phosphate <=> beta-D-Glucose 6-phosphate (R02739, EC 5.3.1.9). Catalysed by glucose-6-phosphate isomerase: gpib (115004850).
* beta-D-Glucose 6-phosphate <=> D-Glucono-1,5-lactone 6-phosphate. beta-D-Glucose 6-phosphate + NADP+ <=> D-Glucono-1,5-lactone 6-phosphate + NADPH + H+ (R02736, EC 1.1.1.363, 1.1.1.49). Catalysed by glucose-6-phosphate 1-dehydrogenase: 115010629, 115010712; hexose-6-phosphate dehydrogenase: h6pd (115008689).
* D-Glucono-1,5-lactone 6-phosphate <=> 6-Phospho-D-gluconate. D-Glucono-1,5-lactone 6-phosphate + H2O <=> 6-Phospho-D-gluconate (R02035, EC 3.1.1.31). Catalysed by 6-phosphogluconolactonase: pgls (115011701); hexose-6-phosphate dehydrogenase: h6pd.
* 6-Phospho-D-gluconate <=> D-Ribulose 5-phosphate. 6-Phospho-D-gluconate + NADP+ <=> D-Ribulose 5-phosphate + CO2 + NADPH + H+ (R01528, EC 1.1.1.44). Catalysed by 6-phosphogluconate dehydrogenase: pgd (115010734).
* 6-Phospho-D-gluconate <=> D-Ribulose 5-phosphate. 6-Phospho-D-gluconate + NAD+ <=> D-Ribulose 5-phosphate + CO2 + NADH + H+ (R10221, EC 1.1.1.343). Catalysed by 6-phosphogluconate dehydrogenase: pgd.
* beta-D-Glucose 6-phosphate <=> D-Glucono-1,5-lactone 6-phosphate. beta-D-Glucose 6-phosphate + NAD+ <=> D-Glucono-1,5-lactone 6-phosphate + NADH + H+ (R10907, EC 1.1.1.363). Catalysed by glucose-6-phosphate 1-dehydrogenase: 115010629, 115010712.
* alpha-D-Glucose 6-phosphate <=> beta-D-Fructose 6-phosphate (R02740, EC 5.3.1.9). Catalysed by glucose-6-phosphate isomerase: gpib.
* alpha-D-Glucose 6-phosphate <=> D-Fructose 6-phosphate (R13199, EC 5.3.1.9). Catalysed by glucose-6-phosphate isomerase: gpib.
* D-Glucose 1-phosphate <=> D-Glucose 6-phosphate (R08639, EC 5.4.2.2). Catalysed by phosphoglucomutase: pgm1, 115022492.
* D-Glucose 6-phosphate <=> D-Glucose. ATP + D-Glucose <=> ADP + D-Glucose 6-phosphate (R00299, EC 2.7.1.1, 2.7.1.2). Catalysed by hexokinase: 115006227, hk2 (115014041), 115026145, 115026152; glucokinase: gck (115013132).
* D-Glucono-1,5-lactone <=> D-Gluconic acid. D-Glucono-1,5-lactone + H2O <=> D-Gluconic acid (R01519, EC 3.1.1.17). Catalysed by gluconolactonase: rgn (115005364).
* D-Gluconic acid <=> 6-Phospho-D-gluconate. ATP + D-Gluconic acid <=> ADP + 6-Phospho-D-gluconate (R01737, EC 2.7.1.12). Catalysed by gluconokinase: idnk (115013735).
* D-Glucose 6-phosphate <=> D-Glucose. D-Glucose 6-phosphate + H2O <=> D-Glucose + Orthophosphate (R00303, EC 3.1.3.9). Catalysed by glucose-6-phosphatase: g6pc3 (115024557), g6pc1a.2 (115024688), g6pc1a.1 (115024697), g6pc2 (115026106).
* D-Glucose 6-phosphate <=> D-Fructose 6-phosphate (R00771, EC 5.3.1.9). Catalysed by glucose-6-phosphate isomerase: gpib.
* D-Glucose 6-phosphate <=> 1D-myo-Inositol 3-phosphate (R07324, EC 5.5.1.4). Catalysed by myo-inositol-1-phosphate synthase: isyna1 (115027305).
* 1D-myo-Inositol 3-phosphate <=> myo-Inositol. 1D-myo-Inositol 3-phosphate + H2O <=> myo-Inositol + Orthophosphate (R01187, EC 3.1.3.25). Catalysed by myo-inositol-1(or 4)-monophosphatase: impa1 (115022249), 115025478, 115025833.
* Starch <=> D-Glucose 1-phosphate. Starch + Orthophosphate <=> Amylose + D-Glucose 1-phosphate (R02111, EC 2.4.1.1). Catalysed by glycogen phosphorylase: pygma (115019024), pygmb (115023526), pygl (115027242); glycogen debranching enzyme: agla (115022457), 115025484.
* Starch <=> Maltose + Dextrin. Starch <=> Dextrin + Maltose (R02112, EC 3.2.1.1). Catalysed by alpha-amylase: 115022480.
* Maltodextrin <=> Maltose. Maltodextrin + H2O <=> Maltose (R11262, EC 3.2.1.1). Catalysed by alpha-amylase: 115022480.
* Succinate <=> Succinyl-CoA. GTP + Succinate + CoA <=> GDP + Orthophosphate + Succinyl-CoA (R00432, EC 6.2.1.4). Catalysed by succinyl-CoA synthetase alpha subunit: suclg1 (115011188); succinyl-CoA synthetase beta subunit: 115005548, 115005553, 115008778.
* Succinate <=> Succinyl-CoA. ITP + Succinate + CoA <=> IDP + Orthophosphate + Succinyl-CoA (R00727, EC 6.2.1.4). Catalysed by succinyl-CoA synthetase alpha subunit: suclg1; succinyl-CoA synthetase beta subunit: 115005548, 115005553, 115008778.
* Succinate <=> Fumarate. Quinone + Succinate <=> Hydroquinone + Fumarate (R02164, EC 1.3.5.1). Catalysed by succinate dehydrogenase (ubiquinone) flavoprotein subunit: sdha (115021695); succinate dehydrogenase (ubiquinone) iron-sulfur subunit: sdhb (115008045), 115010395; succinate dehydrogenase (ubiquinone) cytochrome b560 subunit: sdhc (115021926); succinate dehydrogenase (ubiquinone) membrane anchor subunit: sdhdb (115017623).
* L-Threonine <=> Glycine. L-Threonine <=> Glycine + Acetaldehyde (R00751, EC 4.1.2.48). Catalysed by threonine aldolase: tha1 (115024638).
* L-Threonine <=> 2-Oxobutanoate. L-Threonine <=> 2-Oxobutanoate + Ammonia (R00996, EC 4.3.1.19). Catalysed by threonine dehydratase: 115020351; L-serine/L-threonine ammonia-lyase: sds, sdsl.
* Fe-coproporphyrin III <=> Coproporphyrin III. Fe-coproporphyrin III + 2 H+ <=> Coproporphyrin III + Fe2+ (R11329, EC 4.99.1.9). Catalysed by protoporphyrin/coproporphyrin ferrochelatase: fech.
* Aminofructose 6-phosphate <=> Iminoerythrose 4-phosphate. Aminofructose 6-phosphate + D-Ribose 5-phosphate <=> Iminoerythrose 4-phosphate + Sedoheptulose 7-phosphate (R06590, EC 2.2.1.1). Catalysed by transketolase: tkta, tktb.
* Cadaverine <=> 5-Aminopentanal. Cadaverine + H2O + Oxygen <=> 5-Aminopentanal + Ammonia + Hydrogen peroxide (R06740, EC 1.4.3.21). Catalysed by primary-amine oxidase: aoc2.
* AMP <=> ADP. ADP + H2O <=> AMP + Orthophosphate (R00122, EC 3.6.1.5). Catalysed by apyrase: entpd3, entpd1.
* AMP <=> ADP. ATP + AMP <=> 2 ADP (R00127, EC 2.7.4.3). Catalysed by adenylate kinase: 115003538, ak8 (115004564), ak4 (115007331), ak2 (115015429), ak1 (115016449), ak5 (115022081), ak7b (115027149); adenylate kinase: ak6 (115013571); adenylate/nucleoside-diphosphate kinase: ak9.
* AMP <=> IMP. AMP + H2O <=> IMP + Ammonia (R00181, EC 3.5.4.6). Catalysed by AMP deaminase: ampd2a (115008177), ampd3b (115010168), ampd1 (115010430), ampd2b (115011208), ampd3a (115026916).
* IMP <=> 1-(5'-Phosphoribosyl)-5-formamido-4-imidazolecarboxamide. IMP + H2O <=> 1-(5'-Phosphoribosyl)-5-formamido-4-imidazolecarboxamide (R01127, EC 3.5.4.10). Catalysed by phosphoribosylaminoimidazolecarboxamide formyltransferase / IMP cyclohydrolase: atic (115006386).
* IMP <=> Xanthosine 5'-phosphate. IMP + NAD+ + H2O <=> Xanthosine 5'-phosphate + NADH + H+ (R01130, EC 1.1.1.205). Catalysed by IMP dehydrogenase: impdh1a (115009705), impdh2 (115010435), impdh1b (115028167).
* Xanthosine 5'-phosphate <=> Xanthine. Xanthosine 5'-phosphate + Diphosphate <=> Xanthine + 5-Phospho-alpha-D-ribose 1-diphosphate (R02142, EC 2.4.2.8). Catalysed by hypoxanthine phosphoribosyltransferase: hprt1l (115010008), hprt1 (115014899).
* Xanthosine 5'-phosphate <=> Xanthosine. Xanthosine 5'-phosphate + H2O <=> Xanthosine + Orthophosphate (R02719, EC 3.1.3.5). Catalysed by 5'-nucleotidase: nt5c2b (115007821), 115009232, nt5c1aa (115015667), 115016961, nt5c2a (115019921), nt5m (115025031), 115027512, 115027722, 115027723; 5'-nucleotidase: 115004062, 115027195.
* Xanthosine <=> Xanthine. Xanthosine + Orthophosphate <=> Xanthine + alpha-D-Ribose 1-phosphate (R02297, EC 2.4.2.1). Catalysed by purine-nucleoside phosphorylase: pnp4b (115005235), pnp4a (115008498), pnp6 (115009798), pnp5b (115023082), pnp5a (115023712).
* AMP <=> ADP. Nucleoside triphosphate + AMP <=> NDP + ADP (R00333, EC 2.7.4.10). Catalysed by nucleoside-triphosphate--adenylate kinase: ak3 (115016628).
* L-Asparagine <=> L-Aspartate. L-Asparagine + H2O <=> L-Aspartate + Ammonia (R00485, EC 3.5.1.1). Catalysed by L-asparaginase / beta-aspartyl-peptidase: 115020188, asrgl1 (115020452).
* Sulfate <=> Adenylyl sulfate. ATP + Sulfate <=> Diphosphate + Adenylyl sulfate (R00529, EC 2.7.7.4). Catalysed by 3'-phosphoadenosine 5'-phosphosulfate synthase: papss1 (115012445), 115020069.
* L-Asparagine <=> L-Aspartate. ATP + L-Aspartate + L-Glutamine + H2O <=> AMP + Diphosphate + L-Asparagine + L-Glutamate (R00578, EC 6.3.5.4). Catalysed by asparagine synthase (glutamine-hydrolysing): asns (115015847).
* N-Acetylornithine <=> L-Ornithine. N-Acetylornithine + H2O <=> Acetate + L-Ornithine (R00669, EC 3.5.1.14). Catalysed by aminoacylase: acy1 (115008844).
* (S)-Lactate <=> Pyruvate. (S)-Lactate + NAD+ <=> Pyruvate + NADH + H+ (R00703, EC 1.1.1.27). Catalysed by L-lactate dehydrogenase: ldha (115009533), 115009604, ldhba (115028438).
* Ethanol <=> Acetaldehyde. Ethanol + NADP+ <=> Acetaldehyde + NADPH + H+ (R00746, EC 1.1.1.2). Catalysed by alcohol dehydrogenase (NADP+): akr1a1b (115006648), akr1a1a (115013352).
* Ethanol <=> Acetaldehyde. Ethanol + NAD+ <=> Acetaldehyde + NADH + H+ (R00754, EC 1.1.1.1). Catalysed by S-(hydroxymethyl)glutathione dehydrogenase / alcohol dehydrogenase: 115014975, 115014977, 115027239, 115027285, 115027329, 115027339, 115027340.
* 5-Phosphoribosylamine <=> 5-Phospho-alpha-D-ribose 1-diphosphate. 5-Phosphoribosylamine + Diphosphate + L-Glutamate <=> L-Glutamine + 5-Phospho-alpha-D-ribose 1-diphosphate + H2O (R01072, EC 2.4.2.14). Catalysed by amidophosphoribosyltransferase: ppat (115007229).
* L-Leucine <=> 4-Methyl-2-oxopentanoate. L-Leucine + 2-Oxoglutarate <=> 4-Methyl-2-oxopentanoate + L-Glutamate (R01090, EC 2.6.1.42). Catalysed by branched-chain amino acid aminotransferase: 115011757, bcat2, bcat1.
* Butanoyl-CoA <=> Crotonoyl-CoA. Butanoyl-CoA + FAD <=> FADH2 + Crotonoyl-CoA (R01175, EC 1.3.3.6, 1.3.8.7). Catalysed by acyl-CoA oxidase: acox1, acox3; acyl-CoA dehydrogenase: acadm (115022133); short-chain 2-methylacyl-CoA dehydrogenase: acadsb (115024463).
* beta-D-Glucose <=> beta-D-Glucose 6-phosphate. ATP + beta-D-Glucose <=> ADP + beta-D-Glucose 6-phosphate (R01600, EC 2.7.1.1, 2.7.1.2). Catalysed by hexokinase: 115006227, hk2, 115026145, 115026152; glucokinase: gck.
* beta-D-Glucose <=> beta-D-Glucose 6-phosphate. beta-D-Glucose + ADP <=> beta-D-Glucose 6-phosphate + AMP (R09086, EC 2.7.1.147). Catalysed by ADP-dependent glucokinase: adpgk2 (115006325), adpgk (115010256).
* alpha-D-Glucose <=> alpha-D-Glucose 6-phosphate. ATP + alpha-D-Glucose <=> ADP + alpha-D-Glucose 6-phosphate (R01786, EC 2.7.1.1, 2.7.1.2). Catalysed by hexokinase: 115006227, hk2, 115026145, 115026152; glucokinase: gck.
* (S)-3-Hydroxybutanoyl-CoA <=> Acetoacetyl-CoA. (S)-3-Hydroxybutanoyl-CoA + NAD+ <=> Acetoacetyl-CoA + NADH + H+ (R01975, EC 1.1.1.35). Catalysed by 3-hydroxyacyl-CoA dehydrogenase: hadh (115010035), hadh (115010260); enoyl-CoA hydratase / 3-hydroxyacyl-CoA dehydrogenase / 3,2-trans-enoyl-CoA isomerase: ehhadh (115025945).
* 2-Hexaprenyl-3-methyl-5-hydroxy-6-methoxy-1,4-benzoquinone <=> Ubiquinone-6. 2-Hexaprenyl-3-methyl-5-hydroxy-6-methoxy-1,4-benzoquinone + S-Adenosyl-L-methionine <=> Ubiquinone-6 + S-Adenosyl-L-homocysteine (R02175, EC 2.1.1.64). Catalysed by polyprenyldihydroxybenzoate methyltransferase / 3-demethylubiquinol 3-O-methyltransferase: coq3.
* Bilirubin <=> Bilirubin beta-diglucuronide. 2 UDP-glucuronate + Bilirubin <=> 2 UDP + Bilirubin beta-diglucuronide (R02389, EC 2.4.1.17). Catalysed by glucuronosyltransferase: 115004135, 115004151, 115013093, 115013112, 115013816, 115018774, 115022454, 115025952, 115027341, 115027349, 115028733.
* Bilirubin beta-diglucuronide <=> D-Urobilinogen. Bilirubin beta-diglucuronide + 2 H2O + 3 Reduced acceptor <=> D-Urobilinogen + 2 D-Glucuronate + 3 Acceptor (R04979, EC 3.2.1.31). Catalysed by beta-glucuronidase: gusb (115019304).
* Bilirubin <=> Biliverdin. Bilirubin + NAD+ <=> Biliverdin + NADH + H+ (R02391, EC 1.3.1.24). Catalysed by biliverdin reductase / flavin reductase: blvrb (115018241).
* Bilirubin <=> Biliverdin. Bilirubin + NADP+ <=> Biliverdin + NADPH + H+ (R02393, EC 1.3.1.24). Catalysed by biliverdin reductase / flavin reductase: blvrb.
* Prunasin <=> Mandelonitrile. Prunasin + H2O <=> Mandelonitrile + D-Glucose (R02558, EC 3.2.1.21). Catalysed by beta-glucosidase: gba3.
* Long-chain acyl-CoA <=> Long-chain fatty acid. Long-chain acyl-CoA + H2O <=> Long-chain fatty acid + CoA (R09450, EC 3.1.2.2). Catalysed by acyl-coenzyme A thioesterase 1/2/4: acot20 (115004060), 115021943, 115022647, 115022648, 115022675, 115022676, 115022697, 115022735; acyl-coenzyme A thioesterase THEM4: them4 (115021369); acyl-coenzyme A thioesterase 7: acot7 (115011378).
* Long-chain acyl-CoA <=> Long-chain alcohol. Long-chain acyl-CoA + 2 NADPH + 2 H+ <=> Long-chain alcohol + 2 NADP+ + CoA (R10104, EC 1.2.1.84). Catalysed by alcohol-forming fatty acyl-CoA reductase: 115005606, 115005607.
* Prunasin <=> Amygdalin. Prunasin + D-Glucose <=> Amygdalin + H2O (R02985, EC 3.2.1.21). Catalysed by beta-glucosidase: gba3.
* (S)-3-Hydroxybutanoyl-CoA <=> Crotonoyl-CoA. (S)-3-Hydroxybutanoyl-CoA <=> Crotonoyl-CoA + H2O (R03026, EC 4.2.1.17). Catalysed by enoyl-CoA hydratase: echs1 (115019964); enoyl-CoA hydratase / 3-hydroxyacyl-CoA dehydrogenase / 3,2-trans-enoyl-CoA isomerase: ehhadh; enoyl-CoA hydratase / long-chain 3-hydroxyacyl-CoA dehydrogenase: hadhab (115027323).
* (S)-2-Methylbutanoyl-CoA <=> 2-Methylbut-2-enoyl-CoA. (S)-2-Methylbutanoyl-CoA + Acceptor <=> 2-Methylbut-2-enoyl-CoA + Reduced acceptor (R03172, EC 1.3.8.5, 1.3.8.7). Catalysed by acyl-CoA dehydrogenase: acadm; short-chain 2-methylacyl-CoA dehydrogenase: acadsb.
* Lathosterol <=> 5alpha-Cholest-8-en-3beta-ol (R03353, EC 5.3.3.5). Catalysed by cholestenol Delta-isomerase: ebp.
* Calcidiol <=> Vitamin D3. Calcidiol + [Oxidized NADPH---hemoprotein reductase] + H2O <=> Vitamin D3 + [Reduced NADPH---hemoprotein reductase] + Oxygen (R03611, EC 1.14.14.24). Catalysed by vitamin D 25-hydroxylase: cyp2r1 (115004751).
* 5-Phosphoribosylamine <=> 5'-Phosphoribosylglycinamide. ATP + 5-Phosphoribosylamine + Glycine <=> ADP + Orthophosphate + 5'-Phosphoribosylglycinamide (R04144, EC 6.3.4.13). Catalysed by phosphoribosylamine--glycine ligase / phosphoribosylglycinamide formyltransferase / phosphoribosylformylglycinamidine cyclo-ligase: gart (115018514).
* 5'-Phosphoribosylglycinamide <=> 5'-Phosphoribosyl-N-formylglycinamide. 10-Formyltetrahydrofolate + 5'-Phosphoribosylglycinamide <=> Tetrahydrofolate + 5'-Phosphoribosyl-N-formylglycinamide (R04325, EC 2.1.2.2). Catalysed by phosphoribosylamine--glycine ligase / phosphoribosylglycinamide formyltransferase / phosphoribosylformylglycinamidine cyclo-ligase: gart.
* 5'-Phosphoribosyl-N-formylglycinamide <=> 2-(Formamido)-N1-(5'-phosphoribosyl)acetamidine. ATP + 5'-Phosphoribosyl-N-formylglycinamide + L-Glutamine + H2O <=> ADP + Orthophosphate + 2-(Formamido)-N1-(5'-phosphoribosyl)acetamidine + L-Glutamate (R04463, EC 6.3.5.3). Catalysed by phosphoribosylformylglycinamidine synthase: pfas (115006877).
* 2-(Formamido)-N1-(5'-phosphoribosyl)acetamidine <=> Aminoimidazole ribotide. ATP + 2-(Formamido)-N1-(5'-phosphoribosyl)acetamidine <=> ADP + Orthophosphate + Aminoimidazole ribotide (R04208, EC 6.3.3.1). Catalysed by phosphoribosylamine--glycine ligase / phosphoribosylglycinamide formyltransferase / phosphoribosylformylglycinamidine cyclo-ligase: gart.
* 1-(5-Phospho-D-ribosyl)-5-amino-4-imidazolecarboxylate <=> Aminoimidazole ribotide. 1-(5-Phospho-D-ribosyl)-5-amino-4-imidazolecarboxylate <=> Aminoimidazole ribotide + CO2 (R04209, EC 4.1.1.21). Catalysed by phosphoribosylaminoimidazole carboxylase / phosphoribosylaminoimidazole-succinocarboxamide synthase: paics (115007230).
* 1-(5-Phospho-D-ribosyl)-5-amino-4-imidazolecarboxylate <=> 1-(5'-Phosphoribosyl)-5-amino-4-(N-succinocarboxamide)-imidazole. ATP + 1-(5-Phospho-D-ribosyl)-5-amino-4-imidazolecarboxylate + L-Aspartate <=> ADP + Orthophosphate + 1-(5'-Phosphoribosyl)-5-amino-4-(N-succinocarboxamide)-imidazole (R04591, EC 6.3.2.6). Catalysed by phosphoribosylaminoimidazole carboxylase / phosphoribosylaminoimidazole-succinocarboxamide synthase: paics.
* 1-(5'-Phosphoribosyl)-5-amino-4-(N-succinocarboxamide)-imidazole <=> 1-(5'-Phosphoribosyl)-5-amino-4-imidazolecarboxamide. 1-(5'-Phosphoribosyl)-5-amino-4-(N-succinocarboxamide)-imidazole <=> Fumarate + 1-(5'-Phosphoribosyl)-5-amino-4-imidazolecarboxamide (R04559, EC 4.3.2.2). Catalysed by adenylosuccinate lyase: adsl (115012733).
* 1-(5'-Phosphoribosyl)-5-amino-4-imidazolecarboxamide <=> 1-(5'-Phosphoribosyl)-5-formamido-4-imidazolecarboxamide. 10-Formyltetrahydrofolate + 1-(5'-Phosphoribosyl)-5-amino-4-imidazolecarboxamide <=> Tetrahydrofolate + 1-(5'-Phosphoribosyl)-5-formamido-4-imidazolecarboxamide (R04560, EC 2.1.2.3). Catalysed by phosphoribosylaminoimidazolecarboxamide formyltransferase / IMP cyclohydrolase: atic.
* (2S,3S)-3-Hydroxy-2-methylbutanoyl-CoA <=> 2-Methylacetoacetyl-CoA. (2S,3S)-3-Hydroxy-2-methylbutanoyl-CoA + NAD+ <=> 2-Methylacetoacetyl-CoA + NADH + H+ (R04203, EC 1.1.1.178, 1.1.1.35). Catalysed by 3-hydroxyacyl-CoA dehydrogenase: hadh; enoyl-CoA hydratase / 3-hydroxyacyl-CoA dehydrogenase / 3,2-trans-enoyl-CoA isomerase: ehhadh; 3-hydroxyacyl-CoA dehydrogenase / 3-hydroxy-2-methylbutyryl-CoA dehydrogenase: hsd17b10 (115011423).
* (2S,3S)-3-Hydroxy-2-methylbutanoyl-CoA <=> 2-Methylbut-2-enoyl-CoA. (2S,3S)-3-Hydroxy-2-methylbutanoyl-CoA <=> 2-Methylbut-2-enoyl-CoA + H2O (R04204, EC 4.2.1.17). Catalysed by enoyl-CoA hydratase: echs1; enoyl-CoA hydratase / 3-hydroxyacyl-CoA dehydrogenase / 3,2-trans-enoyl-CoA isomerase: ehhadh; enoyl-CoA hydratase / long-chain 3-hydroxyacyl-CoA dehydrogenase: hadhab.
* Lathosterol <=> 7-Dehydrocholesterol. Lathosterol + 2 Ferrocytochrome b5 + Oxygen + 2 H+ <=> 7-Dehydrocholesterol + 2 Ferricytochrome b5 + 2 H2O (R07215, EC 1.14.19.20). Catalysed by Delta7-sterol 5-desaturase: 115009867, 115019205.
* 1,7-Dimethylxanthine <=> 1,7-Dimethyluric acid. 1,7-Dimethylxanthine + Oxygen + H2O <=> 1,7-Dimethyluric acid + Hydrogen peroxide (R07977, EC 1.17.3.2). Catalysed by xanthine dehydrogenase/oxidase: xdh (115004954).
* alpha-D-Glucose <=> alpha-D-Glucose 6-phosphate. alpha-D-Glucose + ADP <=> alpha-D-Glucose 6-phosphate + AMP (R09085, EC 2.7.1.147). Catalysed by ADP-dependent glucokinase: adpgk2, adpgk.
* Very-long-chain (3R)-3-hydroxyacyl-CoA <=> Very-long-chain 3-oxoacyl-CoA. Very-long-chain (3R)-3-hydroxyacyl-CoA + NADP+ <=> Very-long-chain 3-oxoacyl-CoA + NADPH + H+ (R10826, EC 1.1.1.330). Catalysed by 17beta-estradiol 17-dehydrogenase / very-long-chain 3-oxoacyl-CoA reductase: hsd17b12a (115010283), hsd20b2 (115018701), hsd17b12b (115026948).
* Very-long-chain (3R)-3-hydroxyacyl-CoA <=> Very-long-chain trans-2,3-dehydroacyl-CoA. Very-long-chain (3R)-3-hydroxyacyl-CoA <=> Very-long-chain trans-2,3-dehydroacyl-CoA + H2O (R10827, EC 4.2.1.134). Catalysed by very-long-chain (3R)-3-hydroxyacyl-CoA dehydratase: 115006368, hacd3 (115009552), hacd4 (115023460), hacd1 (115025516), hacd2 (115026596).
* Very-long-chain trans-2,3-dehydroacyl-CoA <=> Very-long-chain acyl-CoA. Very-long-chain acyl-CoA + NADP+ <=> Very-long-chain trans-2,3-dehydroacyl-CoA + NADPH + H+ (R10828, EC 1.3.1.93). Catalysed by very-long-chain enoyl-CoA reductase: tecrb (115009472), tecra (115011694), tecrl2a (115025451).
* UDP-glucose <=> D-Glucose 1-phosphate. UDP-glucose + H2O <=> UMP + D-Glucose 1-phosphate (R00287, EC 3.6.1.9). Catalysed by ectonucleotide pyrophosphatase/phosphodiesterase family member 1/3: enpp1 (115003940), 115016068.
* UDP-glucose <=> D-Glucose 1-phosphate. UTP + D-Glucose 1-phosphate <=> Diphosphate + UDP-glucose (R00289, EC 2.7.7.9). Catalysed by UTP--glucose-1-phosphate uridylyltransferase: ugp2 (115020785).
* UDP-glucose <=> Amylose. UDP-glucose + Amylose <=> UDP + Amylose (R00292, EC 2.4.1.11). Catalysed by glycogen synthase: gys1 (115012285), gys2 (115028632); glycogenin: gyg2 (115020421), gyg1b (115025729).
* D-Fructose <=> D-Fructose 6-phosphate. ATP + D-Fructose <=> ADP + D-Fructose 6-phosphate (R00760, EC 2.7.1.1). Catalysed by hexokinase: 115006227, hk2, 115026145, 115026152.
* Sucrose <=> D-Fructose. Sucrose + H2O <=> D-Fructose + D-Glucose (R00801, EC 3.2.1.20). Catalysed by maltase-glucoamylase: si (115017553); lysosomal alpha-glucosidase: gaa (115012592), gaa2 (115025643).
* (S)-3-Methyl-2-oxopentanoic acid + Enzyme N6-(lipoyl)lysine <=> [Dihydrolipoyllysine-residue (2-methylpropanoyl)transferase] S-(2-methylbutanoyl)dihydrolipoyllysine + CO2 (R04225, EC 1.2.4.4). Catalysed by 2-oxoisovalerate dehydrogenase E1 component subunit alpha: bckdha (115017474); 2-oxoisovalerate dehydrogenase E1 component subunit beta: bckdhb (115021755).
* Episterol + 2 Ferrocytochrome b5 + Oxygen + 2 H+ <=> 5,7,24(28)-Ergostatrienol + 2 Ferricytochrome b5 + 2 H2O (R07505). Catalysed by Delta7-sterol 5-desaturase: 115009867, 115019205.
* Enzyme N6-(dihydrolipoyl)lysine + NAD+ <=> Enzyme N6-(lipoyl)lysine + NADH + H+ (R07618, EC 1.8.1.4). Catalysed by dihydrolipoyl dehydrogenase: dld.

Other genes on the map
* pdhx (115010170): dihydrolipoamide dehydrogenase-binding protein of pyruvate dehydrogenase complex [K13997]
* bpnt2 (115022724): inositol monophosphatase 3 [K15759; EC 3.1.3.7]

This pathway is Biosynthesis of secondary metabolites - Cottoperca gobio.
KEGG pathway cgob01110

Modules complete in this genome
* C10-C20 isoprenoid biosynthesis, non-plant eukaryotes (M00367)
* Heme biosynthesis, animals and fungi, glycine => heme (M00868)
